# Fatty acid metabolism - Enterobacter ludwigii EN-119
KEGG pathway elg01212
Organism: Enterobacter ludwigii EN-119 (Prokaryotes > Bacteria > Enterobacteria > Enterobacter)
Projected from a reference pathway through KEGG orthologs, so not all of it need apply to this organism.
Class: Pathway map

[Fatty acid biosynthesis, elongation (module M00083, complete in this genome)]
(1) Acetyl-[acyl-carrier protein] + Malonyl-[acyl-carrier protein] => Acetoacetyl-[acp]. Acetyl-[acyl-carrier protein] + Malonyl-[acyl-carrier protein] <=> Acetoacetyl-[acp] + CO2 + Acyl-carrier protein (R04355, EC 2.3.1.179, 2.3.1.41). Catalysed by 3-oxoacyl-[acyl-carrier-protein] synthase I: BH714_12050, BH714_14170; 3-oxoacyl-[acyl-carrier-protein] synthase II: BH714_04540, BH714_14185.
(2) Acetoacetyl-[acp] => (3R)-3-Hydroxybutanoyl-[acyl-carrier protein]. (3R)-3-Hydroxybutanoyl-[acyl-carrier protein] + NADP+ <=> Acetoacetyl-[acp] + NADPH + H+ (R04533, EC 1.1.1.100). Catalysed by 3-oxoacyl-[acyl-carrier protein] reductase: BH714_01740, BH714_01755, BH714_02005, BH714_03145, fabG (BH714_04530), BH714_14180, BH714_17165.
(3) (3R)-3-Hydroxybutanoyl-[acyl-carrier protein] => But-2-enoyl-[acyl-carrier protein]. (3R)-3-Hydroxybutanoyl-[acyl-carrier protein] <=> But-2-enoyl-[acyl-carrier protein] + H2O (R04428, EC 4.2.1.59). Catalysed by 3-hydroxyacyl-[acyl-carrier protein] dehydratase / trans-2-decenoyl-[acyl-carrier protein] isomerase: BH714_03745; 3-hydroxyacyl-[acyl-carrier-protein] dehydratase: BH714_18780.
(4) But-2-enoyl-[acyl-carrier protein] => Butyryl-[acp]. Butyryl-[acp] + NAD+ <=> But-2-enoyl-[acyl-carrier protein] + NADH + H+ (R04429, EC 1.3.1.9). Catalysed by enoyl-[acyl-carrier protein] reductase I: BH714_08280. Alternatively: Butyryl-[acp] + NADP+ <=> But-2-enoyl-[acyl-carrier protein] + NADPH + H+ (R04430, EC 1.3.1.10). Catalysed by enoyl-[acyl-carrier protein] reductase I: BH714_08280.
(5) Butyryl-[acp] + Malonyl-[acyl-carrier protein] => 3-Oxohexanoyl-[acp]. Butyryl-[acp] + Malonyl-[acyl-carrier protein] <=> 3-Oxohexanoyl-[acp] + CO2 + Acyl-carrier protein (R04952, EC 2.3.1.179, 2.3.1.41). Catalysed by 3-oxoacyl-[acyl-carrier-protein] synthase I: BH714_12050, BH714_14170; 3-oxoacyl-[acyl-carrier-protein] synthase II: BH714_04540, BH714_14185.
(6) 3-Oxohexanoyl-[acp] => (3R)-3-Hydroxyhexanoyl-[acyl-carrier protein]. (3R)-3-Hydroxyhexanoyl-[acyl-carrier protein] + NADP+ <=> 3-Oxohexanoyl-[acp] + NADPH + H+ (R04953, EC 1.1.1.100). Catalysed by 3-oxoacyl-[acyl-carrier protein] reductase: BH714_01740, BH714_01755, BH714_02005, BH714_03145, fabG, BH714_14180, BH714_17165.
(7) (3R)-3-Hydroxyhexanoyl-[acyl-carrier protein] => trans-Hex-2-enoyl-[acp]. (3R)-3-Hydroxyhexanoyl-[acyl-carrier protein] <=> trans-Hex-2-enoyl-[acp] + H2O (R04954, EC 4.2.1.59). Catalysed by 3-hydroxyacyl-[acyl-carrier protein] dehydratase / trans-2-decenoyl-[acyl-carrier protein] isomerase: BH714_03745; 3-hydroxyacyl-[acyl-carrier-protein] dehydratase: BH714_18780.
(8) trans-Hex-2-enoyl-[acp] => Hexanoyl-[acp]. Hexanoyl-[acp] + NAD+ <=> trans-Hex-2-enoyl-[acp] + NADH + H+ (R04955, EC 1.3.1.9). Catalysed by enoyl-[acyl-carrier protein] reductase I: BH714_08280. Alternatively: Hexanoyl-[acp] + NADP+ <=> trans-Hex-2-enoyl-[acp] + NADPH + H+ (R04956, EC 1.3.1.10). Catalysed by enoyl-[acyl-carrier protein] reductase I: BH714_08280.
(9) Hexanoyl-[acp] + Malonyl-[acyl-carrier protein] => 3-Oxooctanoyl-[acp]. Hexanoyl-[acp] + Malonyl-[acyl-carrier protein] <=> 3-Oxooctanoyl-[acp] + CO2 + Acyl-carrier protein (R04957, EC 2.3.1.179, 2.3.1.41). Catalysed by 3-oxoacyl-[acyl-carrier-protein] synthase I: BH714_12050, BH714_14170; 3-oxoacyl-[acyl-carrier-protein] synthase II: BH714_04540, BH714_14185.
(10) 3-Oxooctanoyl-[acp] => (3R)-3-Hydroxyoctanoyl-[acyl-carrier protein]. (3R)-3-Hydroxyoctanoyl-[acyl-carrier protein] + NADP+ <=> 3-Oxooctanoyl-[acp] + NADPH + H+ (R04536, EC 1.1.1.100). Catalysed by 3-oxoacyl-[acyl-carrier protein] reductase: BH714_01740, BH714_01755, BH714_02005, BH714_03145, fabG, BH714_14180, BH714_17165.
(11) (3R)-3-Hydroxyoctanoyl-[acyl-carrier protein] => trans-Oct-2-enoyl-[acp]. (3R)-3-Hydroxyoctanoyl-[acyl-carrier protein] <=> trans-Oct-2-enoyl-[acp] + H2O (R04537, EC 4.2.1.59). Catalysed by 3-hydroxyacyl-[acyl-carrier protein] dehydratase / trans-2-decenoyl-[acyl-carrier protein] isomerase: BH714_03745; 3-hydroxyacyl-[acyl-carrier-protein] dehydratase: BH714_18780.
(12) trans-Oct-2-enoyl-[acp] => Octanoyl-[acp]. Octanoyl-[acp] + NAD+ <=> trans-Oct-2-enoyl-[acp] + NADH + H+ (R04958, EC 1.3.1.9). Catalysed by enoyl-[acyl-carrier protein] reductase I: BH714_08280. Alternatively: Octanoyl-[acp] + NADP+ <=> trans-Oct-2-enoyl-[acp] + NADPH + H+ (R04959, EC 1.3.1.10). Catalysed by enoyl-[acyl-carrier protein] reductase I: BH714_08280.
(13) Octanoyl-[acp] + Malonyl-[acyl-carrier protein] => 3-Oxodecanoyl-[acp]. Octanoyl-[acp] + Malonyl-[acyl-carrier protein] <=> 3-Oxodecanoyl-[acp] + CO2 + Acyl-carrier protein (R04960, EC 2.3.1.179, 2.3.1.41). Catalysed by 3-oxoacyl-[acyl-carrier-protein] synthase I: BH714_12050, BH714_14170; 3-oxoacyl-[acyl-carrier-protein] synthase II: BH714_04540, BH714_14185.
(14) 3-Oxodecanoyl-[acp] => (3R)-3-Hydroxydecanoyl-[acyl-carrier protein]. (3R)-3-Hydroxydecanoyl-[acyl-carrier protein] + NADP+ <=> 3-Oxodecanoyl-[acp] + NADPH (R04534, EC 1.1.1.100). Catalysed by 3-oxoacyl-[acyl-carrier protein] reductase: BH714_01740, BH714_01755, BH714_02005, BH714_03145, fabG, BH714_14180, BH714_17165.
(15) (3R)-3-Hydroxydecanoyl-[acyl-carrier protein] => trans-Dec-2-enoyl-[acp]. (3R)-3-Hydroxydecanoyl-[acyl-carrier protein] <=> trans-Dec-2-enoyl-[acp] + H2O (R04535, EC 4.2.1.59). Catalysed by 3-hydroxyacyl-[acyl-carrier protein] dehydratase / trans-2-decenoyl-[acyl-carrier protein] isomerase: BH714_03745; 3-hydroxyacyl-[acyl-carrier-protein] dehydratase: BH714_18780.
(16) trans-Dec-2-enoyl-[acp] => Decanoyl-[acp]. Decanoyl-[acp] + NAD+ <=> trans-Dec-2-enoyl-[acp] + NADH + H+ (R04961, EC 1.3.1.9). Catalysed by enoyl-[acyl-carrier protein] reductase I: BH714_08280. Alternatively: Decanoyl-[acp] + NADP+ <=> trans-Dec-2-enoyl-[acp] + NADPH + H+ (R04962, EC 1.3.1.10). Catalysed by enoyl-[acyl-carrier protein] reductase I: BH714_08280.
(17) Decanoyl-[acp] + Malonyl-[acyl-carrier protein] => 3-Oxododecanoyl-[acp]. Decanoyl-[acp] + Malonyl-[acyl-carrier protein] <=> 3-Oxododecanoyl-[acp] + CO2 + Acyl-carrier protein (R04963, EC 2.3.1.179, 2.3.1.41). Catalysed by 3-oxoacyl-[acyl-carrier-protein] synthase I: BH714_12050, BH714_14170; 3-oxoacyl-[acyl-carrier-protein] synthase II: BH714_04540, BH714_14185.
(18) 3-Oxododecanoyl-[acp] => (3R)-3-Hydroxydodecanoyl-[acyl-carrier protein]. (3R)-3-Hydroxydodecanoyl-[acyl-carrier protein] + NADP+ <=> 3-Oxododecanoyl-[acp] + NADPH + H+ (R04964, EC 1.1.1.100). Catalysed by 3-oxoacyl-[acyl-carrier protein] reductase: BH714_01740, BH714_01755, BH714_02005, BH714_03145, fabG, BH714_14180, BH714_17165.
(19) (3R)-3-Hydroxydodecanoyl-[acyl-carrier protein] => trans-Dodec-2-enoyl-[acp]. (3R)-3-Hydroxydodecanoyl-[acyl-carrier protein] <=> trans-Dodec-2-enoyl-[acp] + H2O (R04965, EC 4.2.1.59). Catalysed by 3-hydroxyacyl-[acyl-carrier protein] dehydratase / trans-2-decenoyl-[acyl-carrier protein] isomerase: BH714_03745; 3-hydroxyacyl-[acyl-carrier-protein] dehydratase: BH714_18780.
(20) trans-Dodec-2-enoyl-[acp] => Dodecanoyl-[acyl-carrier protein]. Dodecanoyl-[acyl-carrier protein] + NAD+ <=> trans-Dodec-2-enoyl-[acp] + NADH + H+ (R04724, EC 1.3.1.9). Catalysed by enoyl-[acyl-carrier protein] reductase I: BH714_08280. Alternatively: Dodecanoyl-[acyl-carrier protein] + NADP+ <=> trans-Dodec-2-enoyl-[acp] + NADPH + H+ (R04725, EC 1.3.1.10). Catalysed by enoyl-[acyl-carrier protein] reductase I: BH714_08280.
(21) Dodecanoyl-[acyl-carrier protein] + Malonyl-[acyl-carrier protein] => 3-Oxotetradecanoyl-[acp]. Dodecanoyl-[acyl-carrier protein] + Malonyl-[acyl-carrier protein] <=> 3-Oxotetradecanoyl-[acp] + CO2 + Acyl-carrier protein (R04726, EC 2.3.1.179, 2.3.1.41). Catalysed by 3-oxoacyl-[acyl-carrier-protein] synthase I: BH714_12050, BH714_14170; 3-oxoacyl-[acyl-carrier-protein] synthase II: BH714_04540, BH714_14185.
(22) 3-Oxotetradecanoyl-[acp] => (3R)-3-Hydroxytetradecanoyl-[acyl-carrier protein]. (3R)-3-Hydroxytetradecanoyl-[acyl-carrier protein] + NADP+ <=> 3-Oxotetradecanoyl-[acp] + NADPH + H+ (R04566, EC 1.1.1.100). Catalysed by 3-oxoacyl-[acyl-carrier protein] reductase: BH714_01740, BH714_01755, BH714_02005, BH714_03145, fabG, BH714_14180, BH714_17165.
(23) (3R)-3-Hydroxytetradecanoyl-[acyl-carrier protein] => trans-Tetradec-2-enoyl-[acp]. (3R)-3-Hydroxytetradecanoyl-[acyl-carrier protein] <=> trans-Tetradec-2-enoyl-[acp] + H2O (R04568, EC 4.2.1.59). Catalysed by 3-hydroxyacyl-[acyl-carrier protein] dehydratase / trans-2-decenoyl-[acyl-carrier protein] isomerase: BH714_03745; 3-hydroxyacyl-[acyl-carrier-protein] dehydratase: BH714_18780.
(24) trans-Tetradec-2-enoyl-[acp] => Tetradecanoyl-[acp]. Tetradecanoyl-[acp] + NAD+ <=> trans-Tetradec-2-enoyl-[acp] + NADH + H+ (R04966, EC 1.3.1.9). Catalysed by enoyl-[acyl-carrier protein] reductase I: BH714_08280. Alternatively: Tetradecanoyl-[acp] + NADP+ <=> trans-Tetradec-2-enoyl-[acp] + NADPH + H+ (R04967, EC 1.3.1.10). Catalysed by enoyl-[acyl-carrier protein] reductase I: BH714_08280.
(25) Tetradecanoyl-[acp] + Malonyl-[acyl-carrier protein] => 3-Oxohexadecanoyl-[acp]. Tetradecanoyl-[acp] + Malonyl-[acyl-carrier protein] <=> 3-Oxohexadecanoyl-[acp] + CO2 + Acyl-carrier protein (R04968, EC 2.3.1.179, 2.3.1.41). Catalysed by 3-oxoacyl-[acyl-carrier-protein] synthase I: BH714_12050, BH714_14170; 3-oxoacyl-[acyl-carrier-protein] synthase II: BH714_04540, BH714_14185.
(26) 3-Oxohexadecanoyl-[acp] => (3R)-3-Hydroxypalmitoyl-[acyl-carrier protein]. (3R)-3-Hydroxypalmitoyl-[acyl-carrier protein] + NADP+ <=> 3-Oxohexadecanoyl-[acp] + NADPH + H+ (R04543, EC 1.1.1.100). Catalysed by 3-oxoacyl-[acyl-carrier protein] reductase: BH714_01740, BH714_01755, BH714_02005, BH714_03145, fabG, BH714_14180, BH714_17165.
(27) (3R)-3-Hydroxypalmitoyl-[acyl-carrier protein] => trans-Hexadec-2-enoyl-[acp]. (3R)-3-Hydroxypalmitoyl-[acyl-carrier protein] <=> trans-Hexadec-2-enoyl-[acp] + H2O (R04544, EC 4.2.1.59). Catalysed by 3-hydroxyacyl-[acyl-carrier protein] dehydratase / trans-2-decenoyl-[acyl-carrier protein] isomerase: BH714_03745; 3-hydroxyacyl-[acyl-carrier-protein] dehydratase: BH714_18780.
(28) trans-Hexadec-2-enoyl-[acp] => Hexadecanoyl-[acp]. Hexadecanoyl-[acp] + NAD+ <=> trans-Hexadec-2-enoyl-[acp] + NADH + H+ (R04969, EC 1.3.1.9). Catalysed by enoyl-[acyl-carrier protein] reductase I: BH714_08280. Alternatively: Hexadecanoyl-[acp] + NADP+ <=> trans-Hexadec-2-enoyl-[acp] + NADPH + H+ (R04970, EC 1.3.1.10). Catalysed by enoyl-[acyl-carrier protein] reductase I: BH714_08280.

[beta-Oxidation (module M00087, complete in this genome)]
(1) Palmitoyl-CoA => trans-Hexadec-2-enoyl-CoA. Palmitoyl-CoA + FAD <=> trans-Hexadec-2-enoyl-CoA + FADH2 (R01279, EC 1.3.99.-). Catalysed by acyl-CoA dehydrogenase: fadE (BH714_00310).
(2) trans-Hexadec-2-enoyl-CoA <=> (S)-3-Hydroxyhexadecanoyl-CoA. (S)-3-Hydroxyhexadecanoyl-CoA <=> trans-Hexadec-2-enoyl-CoA + H2O (R04738, EC 4.2.1.17). Catalysed by enoyl-CoA hydratase: BH714_06545; 3-hydroxyacyl-CoA dehydrogenase / enoyl-CoA hydratase / 3-hydroxybutyryl-CoA epimerase: BH714_12100; 3-hydroxyacyl-CoA dehydrogenase / enoyl-CoA hydratase / 3-hydroxybutyryl-CoA epimerase / enoyl-CoA isomerase: BH714_23300.
(3) (S)-3-Hydroxyhexadecanoyl-CoA <=> 3-Oxopalmitoyl-CoA. (S)-3-Hydroxyhexadecanoyl-CoA + NAD+ <=> 3-Oxopalmitoyl-CoA + NADH + H+ (R04737, EC 1.1.1.35). Catalysed by 3-hydroxyacyl-CoA dehydrogenase / enoyl-CoA hydratase / 3-hydroxybutyryl-CoA epimerase: BH714_12100; 3-hydroxyacyl-CoA dehydrogenase / enoyl-CoA hydratase / 3-hydroxybutyryl-CoA epimerase / enoyl-CoA isomerase: BH714_23300.
(4) 3-Oxopalmitoyl-CoA <=> Tetradecanoyl-CoA + Acetyl-CoA. Tetradecanoyl-CoA + Acetyl-CoA <=> CoA + 3-Oxopalmitoyl-CoA (R03991, EC 2.3.1.16). Catalysed by acetyl-CoA acyltransferase: fadI (BH714_12105), fadA (BH714_23295).
(5) Tetradecanoyl-CoA => trans-Tetradec-2-enoyl-CoA. Tetradecanoyl-CoA + FAD <=> trans-Tetradec-2-enoyl-CoA + FADH2 (R03990, EC 1.3.99.-). Catalysed by acyl-CoA dehydrogenase: fadE.
(6) trans-Tetradec-2-enoyl-CoA <=> (S)-3-Hydroxytetradecanoyl-CoA. (S)-3-Hydroxytetradecanoyl-CoA <=> trans-Tetradec-2-enoyl-CoA + H2O (R04740, EC 4.2.1.17). Catalysed by enoyl-CoA hydratase: BH714_06545; 3-hydroxyacyl-CoA dehydrogenase / enoyl-CoA hydratase / 3-hydroxybutyryl-CoA epimerase: BH714_12100; 3-hydroxyacyl-CoA dehydrogenase / enoyl-CoA hydratase / 3-hydroxybutyryl-CoA epimerase / enoyl-CoA isomerase: BH714_23300.
(7) (S)-3-Hydroxytetradecanoyl-CoA <=> 3-Oxotetradecanoyl-CoA. (S)-3-Hydroxytetradecanoyl-CoA + NAD+ <=> 3-Oxotetradecanoyl-CoA + NADH (R04739, EC 1.1.1.35). Catalysed by 3-hydroxyacyl-CoA dehydrogenase / enoyl-CoA hydratase / 3-hydroxybutyryl-CoA epimerase: BH714_12100; 3-hydroxyacyl-CoA dehydrogenase / enoyl-CoA hydratase / 3-hydroxybutyryl-CoA epimerase / enoyl-CoA isomerase: BH714_23300.
(8) 3-Oxotetradecanoyl-CoA <=> Lauroyl-CoA + Acetyl-CoA. Lauroyl-CoA + Acetyl-CoA <=> CoA + 3-Oxotetradecanoyl-CoA (R03858, EC 2.3.1.16). Catalysed by acetyl-CoA acyltransferase: fadI, fadA.
(9) Lauroyl-CoA => 2-trans-Dodecenoyl-CoA. Lauroyl-CoA + FAD <=> 2-trans-Dodecenoyl-CoA + FADH2 (R03857, EC 1.3.99.-). Catalysed by acyl-CoA dehydrogenase: fadE.
(10) 2-trans-Dodecenoyl-CoA <=> (S)-3-Hydroxydodecanoyl-CoA. (S)-3-Hydroxydodecanoyl-CoA <=> 2-trans-Dodecenoyl-CoA + H2O (R04170, EC 4.2.1.17). Catalysed by enoyl-CoA hydratase: BH714_06545; 3-hydroxyacyl-CoA dehydrogenase / enoyl-CoA hydratase / 3-hydroxybutyryl-CoA epimerase: BH714_12100; 3-hydroxyacyl-CoA dehydrogenase / enoyl-CoA hydratase / 3-hydroxybutyryl-CoA epimerase / enoyl-CoA isomerase: BH714_23300.
(11) (S)-3-Hydroxydodecanoyl-CoA <=> 3-Oxododecanoyl-CoA. (S)-3-Hydroxydodecanoyl-CoA + NAD+ <=> 3-Oxododecanoyl-CoA + NADH + H+ (R04741, EC 1.1.1.35). Catalysed by 3-hydroxyacyl-CoA dehydrogenase / enoyl-CoA hydratase / 3-hydroxybutyryl-CoA epimerase: BH714_12100; 3-hydroxyacyl-CoA dehydrogenase / enoyl-CoA hydratase / 3-hydroxybutyryl-CoA epimerase / enoyl-CoA isomerase: BH714_23300.
(12) 3-Oxododecanoyl-CoA <=> Decanoyl-CoA + Acetyl-CoA. Decanoyl-CoA + Acetyl-CoA <=> CoA + 3-Oxododecanoyl-CoA (R04742, EC 2.3.1.16). Catalysed by acetyl-CoA acyltransferase: fadI, fadA.
(13) Decanoyl-CoA => trans-Dec-2-enoyl-CoA. Decanoyl-CoA + FAD <=> trans-Dec-2-enoyl-CoA + FADH2 (R04754, EC 1.3.99.-). Catalysed by acyl-CoA dehydrogenase: fadE.
(14) trans-Dec-2-enoyl-CoA <=> (S)-Hydroxydecanoyl-CoA. (S)-Hydroxydecanoyl-CoA <=> trans-Dec-2-enoyl-CoA + H2O (R04744, EC 4.2.1.17). Catalysed by enoyl-CoA hydratase: BH714_06545; 3-hydroxyacyl-CoA dehydrogenase / enoyl-CoA hydratase / 3-hydroxybutyryl-CoA epimerase: BH714_12100; 3-hydroxyacyl-CoA dehydrogenase / enoyl-CoA hydratase / 3-hydroxybutyryl-CoA epimerase / enoyl-CoA isomerase: BH714_23300.
(15) (S)-Hydroxydecanoyl-CoA <=> 3-Oxodecanoyl-CoA. Reaction R04743. No gene is listed for this step.
(16) 3-Oxodecanoyl-CoA <=> Octanoyl-CoA + Acetyl-CoA. Octanoyl-CoA + Acetyl-CoA <=> CoA + 3-Oxodecanoyl-CoA (R03778, EC 2.3.1.16). Catalysed by acetyl-CoA acyltransferase: fadI, fadA.
(17) Octanoyl-CoA => trans-Oct-2-enoyl-CoA. Octanoyl-CoA + FAD <=> trans-Oct-2-enoyl-CoA + FADH2 (R03777, EC 1.3.99.-). Catalysed by acyl-CoA dehydrogenase: fadE.
(18) trans-Oct-2-enoyl-CoA <=> (S)-3-Hydroxyoctanoyl-CoA. (S)-3-Hydroxyoctanoyl-CoA <=> trans-Oct-2-enoyl-CoA + H2O (R04746, EC 4.2.1.17). Catalysed by enoyl-CoA hydratase: BH714_06545; 3-hydroxyacyl-CoA dehydrogenase / enoyl-CoA hydratase / 3-hydroxybutyryl-CoA epimerase: BH714_12100; 3-hydroxyacyl-CoA dehydrogenase / enoyl-CoA hydratase / 3-hydroxybutyryl-CoA epimerase / enoyl-CoA isomerase: BH714_23300.
(19) (S)-3-Hydroxyoctanoyl-CoA <=> 3-Oxooctanoyl-CoA. (S)-3-Hydroxyoctanoyl-CoA + NAD+ <=> 3-Oxooctanoyl-CoA + NADH + H+ (R04745, EC 1.1.1.35). Catalysed by 3-hydroxyacyl-CoA dehydrogenase / enoyl-CoA hydratase / 3-hydroxybutyryl-CoA epimerase: BH714_12100; 3-hydroxyacyl-CoA dehydrogenase / enoyl-CoA hydratase / 3-hydroxybutyryl-CoA epimerase / enoyl-CoA isomerase: BH714_23300.
(20) 3-Oxooctanoyl-CoA <=> Hexanoyl-CoA + Acetyl-CoA. Hexanoyl-CoA + Acetyl-CoA <=> CoA + 3-Oxooctanoyl-CoA (R04747, EC 2.3.1.16). Catalysed by acetyl-CoA acyltransferase: fadI, fadA.
(21) Hexanoyl-CoA => trans-Hex-2-enoyl-CoA. Hexanoyl-CoA + FAD <=> trans-Hex-2-enoyl-CoA + FADH2 (R04751, EC 1.3.99.-). Catalysed by acyl-CoA dehydrogenase: fadE.
(22) trans-Hex-2-enoyl-CoA <=> (S)-Hydroxyhexanoyl-CoA. (S)-Hydroxyhexanoyl-CoA <=> trans-Hex-2-enoyl-CoA + H2O (R04749, EC 4.2.1.17). Catalysed by enoyl-CoA hydratase: BH714_06545; 3-hydroxyacyl-CoA dehydrogenase / enoyl-CoA hydratase / 3-hydroxybutyryl-CoA epimerase: BH714_12100; 3-hydroxyacyl-CoA dehydrogenase / enoyl-CoA hydratase / 3-hydroxybutyryl-CoA epimerase / enoyl-CoA isomerase: BH714_23300.
(23) (S)-Hydroxyhexanoyl-CoA <=> 3-Oxohexanoyl-CoA. (S)-Hydroxyhexanoyl-CoA + NAD+ <=> 3-Oxohexanoyl-CoA + NADH + H+ (R04748, EC 1.1.1.35). Catalysed by 3-hydroxyacyl-CoA dehydrogenase / enoyl-CoA hydratase / 3-hydroxybutyryl-CoA epimerase: BH714_12100; 3-hydroxyacyl-CoA dehydrogenase / enoyl-CoA hydratase / 3-hydroxybutyryl-CoA epimerase / enoyl-CoA isomerase: BH714_23300.
(24) 3-Oxohexanoyl-CoA <=> Butanoyl-CoA + Acetyl-CoA. Acetyl-CoA + Butanoyl-CoA <=> CoA + 3-Oxohexanoyl-CoA (R01177, EC 2.3.1.16, 2.3.1.9). Catalysed by acetyl-CoA C-acetyltransferase: BH714_05455, BH714_21480; acetyl-CoA acyltransferase: fadI, fadA.
(25) Butanoyl-CoA <=> Crotonoyl-CoA. Butanoyl-CoA + FAD <=> FADH2 + Crotonoyl-CoA (R01175, EC 1.3.99.-). Catalysed by acyl-CoA dehydrogenase: fadE.
(26) Crotonoyl-CoA <=> (S)-3-Hydroxybutanoyl-CoA. (S)-3-Hydroxybutanoyl-CoA <=> Crotonoyl-CoA + H2O (R03026, EC 4.2.1.17). Catalysed by enoyl-CoA hydratase: BH714_06545; 3-hydroxyacyl-CoA dehydrogenase / enoyl-CoA hydratase / 3-hydroxybutyryl-CoA epimerase: BH714_12100; 3-hydroxyacyl-CoA dehydrogenase / enoyl-CoA hydratase / 3-hydroxybutyryl-CoA epimerase / enoyl-CoA isomerase: BH714_23300.
(27) (S)-3-Hydroxybutanoyl-CoA <=> Acetoacetyl-CoA. (S)-3-Hydroxybutanoyl-CoA + NAD+ <=> Acetoacetyl-CoA + NADH + H+ (R01975, EC 1.1.1.35). Catalysed by 3-hydroxyacyl-CoA dehydrogenase / enoyl-CoA hydratase / 3-hydroxybutyryl-CoA epimerase: BH714_12100; 3-hydroxyacyl-CoA dehydrogenase / enoyl-CoA hydratase / 3-hydroxybutyryl-CoA epimerase / enoyl-CoA isomerase: BH714_23300.
(28) Acetoacetyl-CoA <=> Acetyl-CoA. 2 Acetyl-CoA <=> CoA + Acetoacetyl-CoA (R00238, EC 2.3.1.16, 2.3.1.9). Catalysed by acetyl-CoA C-acetyltransferase: BH714_05455, BH714_21480; acetyl-CoA acyltransferase: fadI, fadA.

[Fatty acid biosynthesis, initiation (module M00082, complete in this genome)]
(1) Acetyl-CoA => Malonyl-CoA. ATP + Acetyl-CoA + HCO3- <=> ADP + Orthophosphate + Malonyl-CoA (R00742, EC 6.4.1.2). Catalysed by acetyl-CoA carboxylase, biotin carboxylase subunit: BH714_19495; acetyl-CoA carboxylase carboxyl transferase subunit alpha: BH714_18805; acetyl-CoA carboxylase carboxyl transferase subunit beta: BH714_12015; acetyl-CoA carboxylase biotin carboxyl carrier protein: BH714_19500.
(2) Malonyl-CoA => Malonyl-[acyl-carrier protein]. Malonyl-CoA + Acyl-carrier protein <=> CoA + Malonyl-[acyl-carrier protein] (R01626, EC 2.3.1.39). Catalysed by [acyl-carrier-protein] S-malonyltransferase: BH714_04525.
(3) From the substrate of step 1: Acetyl-CoA => Acetyl-[acyl-carrier protein]. Reaction R01624. No gene is listed for this step.
(4) Acetyl-[acyl-carrier protein] + Malonyl-[acyl-carrier protein] => Acetoacetyl-[acp]. Reaction R04355 (BH714_12050, BH714_14170, BH714_04540, BH714_14185), as in step 1 of module M00083.
- Alternative to steps 3-4: Acetyl-CoA + Malonyl-[acyl-carrier protein] => Acetoacetyl-[acp]. Acetyl-CoA + Malonyl-[acyl-carrier protein] <=> Acetoacetyl-[acp] + CoA + CO2 (R10707, EC 2.3.1.180). Catalysed by 3-oxoacyl-[acyl-carrier-protein] synthase III: BH714_04520, BH714_08885.

[Further reactions]
- Hexadecanoic acid => Palmitoyl-CoA. ATP + Hexadecanoic acid + CoA <=> AMP + Palmitoyl-CoA + Diphosphate (R01280, EC 6.2.1.3). Catalysed by long-chain-fatty-acid---CoA ligase: BH714_09400.
- Hexadecanoyl-[acp] => 3-Oxostearoyl-[acp]. Hexadecanoyl-[acp] + Malonyl-[acyl-carrier protein] <=> 3-Oxostearoyl-[acp] + Acyl-carrier protein + CO2 (R07762, EC 2.3.1.179, 2.3.1.41). Catalysed by 3-oxoacyl-[acyl-carrier-protein] synthase I: BH714_12050, BH714_14170; 3-oxoacyl-[acyl-carrier-protein] synthase II: BH714_04540, BH714_14185.
- 3-Oxostearoyl-[acp] => (3R)-3-Hydroxyoctadecanoyl-[acyl-carrier protein]. 3-Oxostearoyl-[acp] + NADPH + H+ <=> (3R)-3-Hydroxyoctadecanoyl-[acyl-carrier protein] + NADP+ (R07763, EC 1.1.1.100). Catalysed by 3-oxoacyl-[acyl-carrier protein] reductase: BH714_01740, BH714_01755, BH714_02005, BH714_03145, fabG, BH714_14180, BH714_17165.
- (3R)-3-Hydroxyoctadecanoyl-[acyl-carrier protein] => (2E)-Octadecenoyl-[acp]. (3R)-3-Hydroxyoctadecanoyl-[acyl-carrier protein] <=> (2E)-Octadecenoyl-[acp] + H2O (R07764, EC 2.3.1.-, 4.2.1.-). Catalysed by 3-hydroxyacyl-[acyl-carrier-protein] dehydratase: BH714_18780.
- (2E)-Octadecenoyl-[acp] => Octadecanoyl-[acyl-carrier protein]. (2E)-Octadecenoyl-[acp] + NADH + H+ <=> Octadecanoyl-[acyl-carrier protein] + NAD+ (R07765, EC 1.3.1.9). Catalysed by enoyl-[acyl-carrier protein] reductase I: BH714_08280.

[Modules complete in this genome]
- beta-Oxidation, acyl-CoA synthesis (M00086)
- Fatty acid biosynthesis, initiation (M00082)
- Fatty acid biosynthesis, elongation (M00083)
- beta-Oxidation (M00087)
